Exchange and demand reactions in Peptoniphilus senegalensis JC140 type strain JC140
Subsystem of EMBL GEMs Peptoniphilus senegalensis JC140 type strain JC140, a genome-scale metabolic model of Peptoniphilus senegalensis JC140 type strain JC140. It holds 97 reactions.

Boundary reactions, extracellular space, both ways: (S)-Propane-1,2-diol; H2O; Meso-2,6-Diaminoheptanedioate; H+; L-Leucine; 3'-cmp; 3-Methylbutanoic acid; 3-Oxoadipate; 4-Aminobenzoate; L-Alanine; Chloride; 5-Methylthio-D-ribose; L-Arabinose; Acetoacetate; Acetaldehyde; Choline; Phosphate; Riboflavin; Adenosine; Ammonium; Adenine; Agmatine; L-Malate; D-Alanyl-D-alanine; D-Alanine; L-Arginine; Cys-Gly; Fe3+; L-Lysine; Ornithine; Potassium; L-Proline; Butyrate (n-C4:0); Benzoate; Calcium; 1,5-Diaminopentane; Choline sulfate; L-Citrulline; Magnesium; Mn2+; Co2+; Zinc; Succinate; CO2; L-Carnitine; Cu2+; O2; L-Glutamate; 2-Dehydro-3-deoxy-D-gluconate; Deoxyribose; D-Galacturonate; Ethanolamine; D-Fructose 6-phosphate; Fe2+; Folate; L-Fucose; Glycerophosphoglycerol; Galactitol; Reduced glutathione; Glycine betaine; Guanine; Hydrogen sulfide; L-Histidine; 4-Hydroxyphenylacetate; Hypoxanthine; Indole 3 acetaldehyde; L-Isoleucine; L-alanine-L-glutamate; L-Lactate; Two linked disacharide pentapeptide murein units (uncrosslinked, middle of chain); Two disacharide linked murein units, pentapeptide crosslinked tetrapeptide (A2pm->D-ala) (middle of chain); Two disacharide linked murein units, pentapeptide corsslinked tripeptide (A2pm->A2pm) (middle of chain); Three linked disacharide pentapeptide murein units (uncrosslinked, middle of chain); Three disacharide linked murein units (pentapeptide crosslinked tetrapeptide (A2pm->D-ala) tetrapeptide corsslinked tetrapeptide (A2pm->D-ala)) (middle of chain); Two disacharide linked murein units, tetrapeptide corsslinked tetrapeptide (A2pm->D-ala) (middle of chain); Three disacharide linked murein units (tetrapeptide crosslinked tetrapeptide (A2pm->D-ala) & tetrapeptide corsslinked tetrapeptide (A2pm->D-ala)) (middle of chain); Two linked disacharide pentapeptide and tetrapeptide murein units (uncrosslinked, middle of chain); Two linked disacharide tetrapeptide murein units (uncrosslinked, middle of chain); Two linked disacharide tetrapeptide and tripeptide murein units (uncrosslinked, middle of chain); Two linked disacharide pentapeptide and tripeptide murein units (uncrosslinked, middle of chain); L-Methionine; Undecaprenyl-diphospho-N-acetylmuramoyl-(N-acetylglucosamine)-L-ala-D-glu-meso-2,6-diaminopimeloyl-D-ala-D-ala; Undecaprenyl diphosphate; NMN; Nitrite; Nitrate; Phthiocerol dimycocerosate A (Mtb); (R)-Pantothenate; Propanal; Putrescine; L-Tyrosine; L-Valine; Sulfur; Undecaprenyl phosphate; Xanthine.

Boundary reactions, cytosol, leaves the system: 4-Hydroxy-benzyl alcohol; 5'-deoxyribose.